Path2Models BMID000000140455: Nitrotoluene degradation
Organism: Intrasporangium calvum (strain ATCC 23552 / DSM 43043 / JCM 3097 / NBRC 12989 / 7 KIP)
1 reaction and 2 genes.
The model assigns no subsystems; reactions are grouped by the KEGG pathway of their KEGG reaction, so a group may be only a fragment of its pathway. Arrows are two-way because the pipeline did not curate directions.

reaction | equation | compartment | EC | gene rule | PMID
MNXR17778_i: R08034 | 2,4-Diamino-6-nitrotoluene ⇌ 2,4-Diamino-6-hydroxylaminotoluene | intracellular | 1.12.7.2, 1.12.99.6, 1.2.7.1, 1.2.7.4, 1.2.99.2, 2.1.1.245 | Intca_0111 or Intca_0113 | -